AGORA2 Escherichia coli TW10598: genome-scale metabolic model of Escherichia coli TW10598 (version 2.01)
AGORA2 reconstructs the metabolism of human-associated microbes: drafts from KBase/ModelSEED refined with the DEMETER pipeline (Heinken et al. 2023, PMID 36658342).

The model has 3186 reactions, 2605 metabolites and 916 genes. Metabolites by compartment: cytosol 1497, extracellular space 554, periplasm 554.

Subsystems (reactions, genes):
- Transport, periplasmatic: 1143, 0
- Exchange/demand reaction: 576, 107
- Glycerophospholipid metabolism: 191, 27
- Drug metabolism: 184, 3
- Fatty acid synthesis: 127, 10
- Nucleotide interconversion: 77, 49
- Arginine and proline metabolism: 38, 32
- Reactions with no subsystem: 38, 12
- Cell wall biosynthesis: 36, 22
- Glycolysis/gluconeogenesis: 33, 41
- Lipopolysaccharide biosynthesis: 30, 22
- Valine, leucine, and isoleucine metabolism: 29, 31
- Ubiquinone and other terpenoid-quinone biosynthesis: 28, 18
- Pentose phosphate pathway: 28, 23
- Phenylalanine metabolism: 26, 28
- Pyruvate metabolism: 24, 35
- Folate metabolism: 24, 19
- Citric acid cycle: 23, 31
- Pyrimidine synthesis: 23, 17
- Glycine, serine, alanine, and threonine metabolism: 22, 26
- Methionine and cysteine metabolism: 20, 21
- Starch and sucrose metabolism: 20, 15
- Pentose and glucuronate interconversions: 19, 19
- Vitamin B12 metabolism: 19, 10
- Peptide metabolism: 18, 8
- NAD metabolism: 18, 16
- Fructose and mannose metabolism: 18, 18
- Biotin metabolism: 17, 9
- Terpenoid backbone biosynthesis: 16, 9
- Glyoxylate and dicarboxylate metabolism: 16, 24
- Lysine metabolism: 15, 12
- Vitamin B6 metabolism: 14, 14
- Thiamine metabolism: 14, 14
- Vitamin B2 metabolism: 14, 13
- Purine catabolism: 13, 16
- Aminosugar metabolism: 13, 13
- Purine synthesis: 13, 13
- CoA synthesis: 12, 10
- Histidine metabolism: 12, 9
- Pyrimidine catabolism: 12, 7
- Propanoate metabolism: 11, 14
- Tryptophan metabolism: 11, 13
- Glutamate metabolism: 10, 16
- Fatty acid oxidation: 10, 8
- Alanine and aspartate metabolism: 10, 14
- Galactose metabolism: 10, 11
- Butanoate metabolism: 9, 10
- Heme synthesis: 9, 8
- Glutathione metabolism: 8, 13
- Sulfur metabolism: 8, 10
- Urea cycle: 7, 10
- Ascorbate and aldarate metabolism: 6, 4
- Tyrosine metabolism: 6, 9
- Nitrogen metabolism: 6, 3
- Unassigned: 5, 3
- Nucleotide salvage pathway: 4, 4
- Others: 4, 4
- Cholesterol metabolism: 4, 3
- Bile acid metabolism: 3, 0
- Tetrahydrobiopterin metabolism: 3, 2
- Plant polysaccharide degradation: 3, 1
- Inositol phosphate metabolism: 3, 1
- ROS detoxification: 3, 6
- Aminobenzoate degradation: 2, 2
- Beta-alanine metabolism: 2, 2
- Biosynthesis of siderophore group nonribosomal peptides: 2, 2
- Nucleotide sugar metabolism: 2, 3
- tRNA Charging: 2, 2
- Carbon fixation pathways in prokaryotes: 1, 2
- Benzoate degradation: 1, 0
- Transport, extracellular: 1, 0
- Heparan sulfate degradation: 1, 1
- Miscellaneous: 1, 2
- Squalene and cholesterol synthesis: 1, 1
- Oxidative phosphorylation: 1, 1
- Lipoate metabolism: 1, 2
- Selenoamino acid metabolism: 1, 1
- Naphthalene degradation: 1, 3